Pathway: Biosynthesis of amino acids - Sphingobacterium faecium
KEGG pathway sfae01230
Organism: Sphingobacterium faecium (Prokaryotes > Bacteria > Bacteroidota > Sphingobacterium)
Derived from the reference map by orthology, which does not show that the pathway is active here.
Class: Pathway map

This map presents a modular architecture of the biosynthesis pathways of twenty amino acids, which may be viewed as consisting of the core part and its extensions. The core part is the KEGG module for conversion of three-carbon compounds from glyceraldehyde-3P to pyruvate, together with the pathways around serine and glycine. This KEGG module is the most conserved one in the KEGG MODULE database and is found in almost all the completely sequenced genomes. The extensions are the pathways containing the reaction modules RM001, RM033, RM032, and RM002 for biosynthesis of branched-chain amino acids (left) and basic amino acids (bottom), and the pathways for biosynthesis of histidine and aromatic amino acids (top right). It is interesting to note that the so-called essential amino acids that cannot be synthesized in human and other organisms generally appear in these extensions. Furthermore, the bottom extension of basic amino acids appears to be most divergent containing multiple pathways for lysine biosynthesis and multiple gene sets for arginine biosynthesis.

Valine/isoleucine biosynthesis, pyruvate => valine / 2-oxobutanoate => isoleucine (module M00019, complete in this genome)
1. Pyruvate => (S)-2-Acetolactate. (S)-2-Acetolactate + CO2 <=> 2 Pyruvate (R00226, EC 2.2.1.6). Catalysed by acetolactate synthase I/II/III large subunit: ilvB (MUK51_21225); acetolactate synthase I/III small subunit: ilvN (MUK51_21220).
2. (S)-2-Acetolactate <=> 3-Hydroxy-3-methyl-2-oxobutanoic acid (R05071, EC 1.1.1.86). Catalysed by ketol-acid reductoisomerase: ilvC (MUK51_21210).
3. 3-Hydroxy-3-methyl-2-oxobutanoic acid => (R)-2,3-Dihydroxy-3-methylbutanoate. (R)-2,3-Dihydroxy-3-methylbutanoate + NADP+ <=> 3-Hydroxy-3-methyl-2-oxobutanoic acid + NADPH + H+ (R04440, EC 1.1.1.86). Catalysed by ketol-acid reductoisomerase: ilvC.
  Alternative to steps 2-3: (S)-2-Acetolactate => (R)-2,3-Dihydroxy-3-methylbutanoate. (R)-2,3-Dihydroxy-3-methylbutanoate + NADP+ <=> (S)-2-Acetolactate + NADPH + H+ (R04439, EC 1.1.1.86). Catalysed by ketol-acid reductoisomerase: ilvC.
4. (R)-2,3-Dihydroxy-3-methylbutanoate => 3-Methyl-2-oxobutanoic acid. (R)-2,3-Dihydroxy-3-methylbutanoate <=> 3-Methyl-2-oxobutanoic acid + H2O (R04441, EC 4.2.1.9). Catalysed by dihydroxy-acid dehydratase: ilvD (MUK51_21230).
5. 3-Methyl-2-oxobutanoic acid <=> L-Valine. L-Valine + 2-Oxoglutarate <=> 3-Methyl-2-oxobutanoic acid + L-Glutamate (R01214, EC 2.6.1.42). Catalysed by branched-chain amino acid aminotransferase: MUK51_00420, MUK51_03850, ilvE (MUK51_21235).
6. New starting compound: 2-Oxobutanoate => (S)-2-Aceto-2-hydroxybutanoate. Pyruvate + 2-Oxobutanoate <=> (S)-2-Aceto-2-hydroxybutanoate + CO2 (R08648, EC 2.2.1.6). Catalysed by acetolactate synthase I/II/III large subunit: ilvB; acetolactate synthase I/III small subunit: ilvN.
7. (S)-2-Aceto-2-hydroxybutanoate <=> (R)-3-Hydroxy-3-methyl-2-oxopentanoate (R05069, EC 1.1.1.86). Catalysed by ketol-acid reductoisomerase: ilvC.
8. (R)-3-Hydroxy-3-methyl-2-oxopentanoate => (R)-2,3-Dihydroxy-3-methylpentanoate. (R)-2,3-Dihydroxy-3-methylpentanoate + NADP+ <=> (R)-3-Hydroxy-3-methyl-2-oxopentanoate + NADPH + H+ (R05068, EC 1.1.1.86). Catalysed by ketol-acid reductoisomerase: ilvC.
9. (R)-2,3-Dihydroxy-3-methylpentanoate => (S)-3-Methyl-2-oxopentanoic acid. (R)-2,3-Dihydroxy-3-methylpentanoate <=> (S)-3-Methyl-2-oxopentanoic acid + H2O (R05070, EC 4.2.1.9). Catalysed by dihydroxy-acid dehydratase: ilvD.
10. (S)-3-Methyl-2-oxopentanoic acid <=> L-Isoleucine. L-Isoleucine + 2-Oxoglutarate <=> (S)-3-Methyl-2-oxopentanoic acid + L-Glutamate (R02199, EC 2.6.1.42). Catalysed by branched-chain amino acid aminotransferase: MUK51_00420, MUK51_03850, ilvE.

Lysine biosynthesis, DAP aminotransferase pathway, aspartate => lysine (module M00527, complete in this genome)
1. L-Aspartate => 4-Phospho-L-aspartate. ATP + L-Aspartate <=> ADP + 4-Phospho-L-aspartate (R00480, EC 2.7.2.4). Catalysed by aspartate kinase: MUK51_08285, MUK51_09950; bifunctional aspartokinase / homoserine dehydrogenase 1: thrA (MUK51_01370).
2. 4-Phospho-L-aspartate => L-Aspartate 4-semialdehyde. L-Aspartate 4-semialdehyde + Orthophosphate + NADP+ <=> 4-Phospho-L-aspartate + NADPH + H+ (R02291, EC 1.2.1.11). Catalysed by aspartate-semialdehyde dehydrogenase: MUK51_19045.
3. L-Aspartate 4-semialdehyde => (2S,4S)-4-Hydroxy-2,3,4,5-tetrahydrodipicolinate. L-Aspartate 4-semialdehyde + Pyruvate <=> (2S,4S)-4-Hydroxy-2,3,4,5-tetrahydrodipicolinate + H2O (R10147, EC 4.3.3.7). Catalysed by 4-hydroxy-tetrahydrodipicolinate synthase: dapA (MUK51_11515).
4. (2S,4S)-4-Hydroxy-2,3,4,5-tetrahydrodipicolinate => 2,3,4,5-Tetrahydrodipicolinate. 2,3,4,5-Tetrahydrodipicolinate + NAD+ + H2O <=> (2S,4S)-4-Hydroxy-2,3,4,5-tetrahydrodipicolinate + NADH + H+ (R04198, EC 1.17.1.8). Catalysed by 4-hydroxy-tetrahydrodipicolinate reductase: dapB (MUK51_20635). Alternatively: 2,3,4,5-Tetrahydrodipicolinate + NADP+ + H2O <=> (2S,4S)-4-Hydroxy-2,3,4,5-tetrahydrodipicolinate + NADPH + H+ (R04199, EC 1.17.1.8). Catalysed by 4-hydroxy-tetrahydrodipicolinate reductase: dapB.
5. 2,3,4,5-Tetrahydrodipicolinate => LL-2,6-Diaminoheptanedioate. LL-2,6-Diaminoheptanedioate + 2-Oxoglutarate <=> 2,3,4,5-Tetrahydrodipicolinate + L-Glutamate + H2O (R07613, EC 2.6.1.83). Catalysed by LL-diaminopimelate aminotransferase: MUK51_08200.
6. LL-2,6-Diaminoheptanedioate <=> meso-2,6-Diaminoheptanedioate (R02735, EC 5.1.1.7). Catalysed by diaminopimelate epimerase: dapF (MUK51_20695).
7. meso-2,6-Diaminoheptanedioate => L-Lysine. meso-2,6-Diaminoheptanedioate <=> L-Lysine + CO2 (R00451, EC 4.1.1.20). Catalysed by diaminopimelate decarboxylase: lysA (MUK51_09945).

Histidine biosynthesis, PRPP => histidine (module M00026, complete in this genome)
1. 5-Phospho-alpha-D-ribose 1-diphosphate => 1-(5-Phospho-D-ribosyl)-ATP. 1-(5-Phospho-D-ribosyl)-ATP + Diphosphate <=> ATP + 5-Phospho-alpha-D-ribose 1-diphosphate (R01071, EC 2.4.2.17). Catalysed by ATP phosphoribosyltransferase: hisG (MUK51_11645).
2. 1-(5-Phospho-D-ribosyl)-ATP => Phosphoribosyl-AMP. 1-(5-Phospho-D-ribosyl)-ATP + H2O <=> Phosphoribosyl-AMP + Diphosphate (R04035, EC 3.6.1.31). Catalysed by phosphoribosyl-AMP cyclohydrolase / phosphoribosyl-ATP pyrophosphohydrolase: hisIE (MUK51_15695).
3. Phosphoribosyl-AMP => 5-(5-Phospho-D-ribosylaminoformimino)-1-(5-phosphoribosyl)-imidazole-4-carboxamide. Phosphoribosyl-AMP + H2O <=> 5-(5-Phospho-D-ribosylaminoformimino)-1-(5-phosphoribosyl)-imidazole-4-carboxamide (R04037, EC 3.5.4.19). Catalysed by phosphoribosyl-AMP cyclohydrolase / phosphoribosyl-ATP pyrophosphohydrolase: hisIE.
4. 5-(5-Phospho-D-ribosylaminoformimino)-1-(5-phosphoribosyl)-imidazole-4-carboxamide <=> N-(5'-Phospho-D-1'-ribulosylformimino)-5-amino-1-(5''-phospho-D-ribosyl)-4-imidazolecarboxamide (R04640, EC 5.3.1.16). Catalysed by phosphoribosylformimino-5-aminoimidazole carboxamide ribotide isomerase: MUK51_15705.
5. N-(5'-Phospho-D-1'-ribulosylformimino)-5-amino-1-(5''-phospho-D-ribosyl)-4-imidazolecarboxamide => D-erythro-1-(Imidazol-4-yl)glycerol 3-phosphate. N-(5'-Phospho-D-1'-ribulosylformimino)-5-amino-1-(5''-phospho-D-ribosyl)-4-imidazolecarboxamide + L-Glutamine <=> D-erythro-1-(Imidazol-4-yl)glycerol 3-phosphate + 1-(5'-Phosphoribosyl)-5-amino-4-imidazolecarboxamide + L-Glutamate (R04558, EC 4.3.2.10). Catalysed by imidazole glycerol-phosphate synthase subunit HisF: hisF (MUK51_15700); imidazole glycerol-phosphate synthase subunit HisH: hisH (MUK51_15710).
6. D-erythro-1-(Imidazol-4-yl)glycerol 3-phosphate => 3-(Imidazol-4-yl)-2-oxopropyl phosphate. D-erythro-1-(Imidazol-4-yl)glycerol 3-phosphate <=> 3-(Imidazol-4-yl)-2-oxopropyl phosphate + H2O (R03457, EC 4.2.1.19). Catalysed by imidazoleglycerol-phosphate dehydratase / histidinol-phosphatase: hisB (MUK51_15715).
7. 3-(Imidazol-4-yl)-2-oxopropyl phosphate => L-Histidinol phosphate. L-Histidinol phosphate + 2-Oxoglutarate <=> 3-(Imidazol-4-yl)-2-oxopropyl phosphate + L-Glutamate (R03243, EC 2.6.1.9). Catalysed by histidinol-phosphate aminotransferase: hisC (MUK51_15720).
8. L-Histidinol phosphate => L-Histidinol. L-Histidinol phosphate + H2O <=> L-Histidinol + Orthophosphate (R03013, EC 3.1.3.15). Catalysed by imidazoleglycerol-phosphate dehydratase / histidinol-phosphatase: hisB.
9. L-Histidinol => L-Histidinal. L-Histidinol + NAD+ <=> L-Histidinal + NADH + H+ (R03012, EC 1.1.1.23). Catalysed by histidinol dehydrogenase: hisD (MUK51_11650).
10. L-Histidinal => L-Histidine. L-Histidinal + H2O + NAD+ <=> L-Histidine + NADH + H+ (R01163, EC 1.1.1.23). Catalysed by histidinol dehydrogenase: hisD.

Tryptophan biosynthesis, chorismate => tryptophan (module M00023, complete in this genome)
1. Chorismate => Anthranilate. Chorismate + Ammonia <=> Anthranilate + Pyruvate + H2O (R00985, EC 4.1.3.27). Catalysed by anthranilate synthase component I: MUK51_16830; anthranilate synthase component II: MUK51_16840. Alternatively: Chorismate + L-Glutamine <=> Anthranilate + Pyruvate + L-Glutamate (R00986, EC 4.1.3.27). Catalysed by anthranilate synthase component I: MUK51_16830; anthranilate synthase component II: MUK51_16840.
2. Anthranilate => N-(5-Phospho-D-ribosyl)anthranilate. N-(5-Phospho-D-ribosyl)anthranilate + Diphosphate <=> Anthranilate + 5-Phospho-alpha-D-ribose 1-diphosphate (R01073, EC 2.4.2.18). Catalysed by anthranilate phosphoribosyltransferase: trpD (MUK51_15150).
3. N-(5-Phospho-D-ribosyl)anthranilate <=> 1-(2-Carboxyphenylamino)-1-deoxy-D-ribulose 5-phosphate (R03509, EC 5.3.1.24). Catalysed by phosphoribosylanthranilate isomerase: MUK51_15155.
4. 1-(2-Carboxyphenylamino)-1-deoxy-D-ribulose 5-phosphate => Indoleglycerol phosphate. 1-(2-Carboxyphenylamino)-1-deoxy-D-ribulose 5-phosphate <=> Indoleglycerol phosphate + CO2 + H2O (R03508, EC 4.1.1.48). Catalysed by indole-3-glycerol phosphate synthase: trpC (MUK51_16845).
5. Indoleglycerol phosphate => L-Tryptophan. L-Serine + Indoleglycerol phosphate <=> L-Tryptophan + D-Glyceraldehyde 3-phosphate + H2O (R02722, EC 4.2.1.20). Catalysed by tryptophan synthase alpha chain: trpA (MUK51_15165); tryptophan synthase beta chain: trpB (MUK51_15160).

Glycolysis, core module involving three-carbon compounds (module M00002, complete in this genome)
1. Glycerone phosphate <=> D-Glyceraldehyde 3-phosphate. D-Glyceraldehyde 3-phosphate <=> Glycerone phosphate (R01015, EC 5.3.1.1). Catalysed by triosephosphate isomerase (TIM): tpiA (MUK51_13105).
2. D-Glyceraldehyde 3-phosphate <=> 3-Phospho-D-glyceroyl phosphate. D-Glyceraldehyde 3-phosphate + Orthophosphate + NAD+ <=> 3-Phospho-D-glyceroyl phosphate + NADH + H+ (R01061, EC 1.2.1.12). Catalysed by glyceraldehyde 3-phosphate dehydrogenase (phosphorylating): gap (MUK51_04565), gap (MUK51_05480).
3. 3-Phospho-D-glyceroyl phosphate <=> 3-Phospho-D-glycerate. ATP + 3-Phospho-D-glycerate <=> ADP + 3-Phospho-D-glyceroyl phosphate (R01512, EC 2.7.2.3). Catalysed by phosphoglycerate kinase: MUK51_13385.
4. 3-Phospho-D-glycerate <=> 2-Phospho-D-glycerate. 2-Phospho-D-glycerate <=> 3-Phospho-D-glycerate (R01518, EC 5.4.2.12). Catalysed by 2,3-bisphosphoglycerate-independent phosphoglycerate mutase: gpmI (MUK51_06640).
5. 2-Phospho-D-glycerate <=> Phosphoenolpyruvate. 2-Phospho-D-glycerate <=> Phosphoenolpyruvate + H2O (R00658, EC 4.2.1.11). Catalysed by enolase 1/2/3: eno (MUK51_10470).
6. Phosphoenolpyruvate => Pyruvate. ATP + Pyruvate <=> ADP + Phosphoenolpyruvate (R00200, EC 2.7.1.40). Catalysed by pyruvate kinase: pyk (MUK51_16685).

Threonine biosynthesis, aspartate => homoserine => threonine (module M00018, complete in this genome)
1. L-Aspartate => 4-Phospho-L-aspartate. Reaction R00480 (MUK51_08285, MUK51_09950, thrA), as in step 1 of module M00527.
2. 4-Phospho-L-aspartate => L-Aspartate 4-semialdehyde. Reaction R02291 (MUK51_19045), as in step 2 of module M00527.
3. L-Aspartate 4-semialdehyde => L-Homoserine. L-Homoserine + NAD+ <=> L-Aspartate 4-semialdehyde + NADH + H+ (R01773, EC 1.1.1.3). Catalysed by homoserine dehydrogenase: MUK51_08215; bifunctional aspartokinase / homoserine dehydrogenase 1: thrA. Alternatively: L-Homoserine + NADP+ <=> L-Aspartate 4-semialdehyde + NADPH + H+ (R01775, EC 1.1.1.3). Catalysed by homoserine dehydrogenase: MUK51_08215; bifunctional aspartokinase / homoserine dehydrogenase 1: thrA.
4. L-Homoserine => O-Phospho-L-homoserine. ATP + L-Homoserine <=> ADP + O-Phospho-L-homoserine (R01771, EC 2.7.1.39). Catalysed by homoserine kinase: MUK51_01375.
5. O-Phospho-L-homoserine => L-Threonine. O-Phospho-L-homoserine + H2O <=> L-Threonine + Orthophosphate (R01466, EC 4.2.3.1). Catalysed by threonine synthase: thrC (MUK51_01380).

Pentose phosphate pathway, non-oxidative phase, fructose-6P => ribose-5P (module M00007, complete in this genome)
1. D-Fructose 6-phosphate + D-Glyceraldehyde 3-phosphate <=> D-Erythrose 4-phosphate + D-Xylulose 5-phosphate (R01067, EC 2.2.1.1). Catalysed by transketolase: MUK51_01420, MUK51_01425, MUK51_09265, MUK51_09270.
2. D-Erythrose 4-phosphate + D-Fructose 6-phosphate <=> Sedoheptulose 7-phosphate + D-Glyceraldehyde 3-phosphate. Sedoheptulose 7-phosphate + D-Glyceraldehyde 3-phosphate <=> D-Erythrose 4-phosphate + D-Fructose 6-phosphate (R08575, EC 2.2.1.2). Catalysed by transaldolase: fsa (MUK51_02320), fsa (MUK51_09275).
3. Sedoheptulose 7-phosphate + D-Glyceraldehyde 3-phosphate <=> D-Ribose 5-phosphate + D-Xylulose 5-phosphate (R01641, EC 2.2.1.1). Catalysed by transketolase: MUK51_01420, MUK51_01425, MUK51_09265, MUK51_09270.
4. D-Xylulose 5-phosphate <=> D-Ribulose 5-phosphate. D-Ribulose 5-phosphate <=> D-Xylulose 5-phosphate (R01529, EC 5.1.3.1). Catalysed by ribulose-phosphate 3-epimerase: rpe (MUK51_04530).
5. D-Ribulose 5-phosphate <=> D-Ribose 5-phosphate. D-Ribose 5-phosphate <=> D-Ribulose 5-phosphate (R01056, EC 5.3.1.6). Catalysed by ribose 5-phosphate isomerase B: rpiB (MUK51_14940).

Citrate cycle, first carbon oxidation, oxaloacetate => 2-oxoglutarate (module M00010, complete in this genome)
1. Oxaloacetate + Acetyl-CoA => Citrate. Citrate + CoA <=> Acetyl-CoA + H2O + Oxaloacetate (R00351, EC 2.3.3.1, 2.3.3.5). Catalysed by citrate synthase: MUK51_00660; 2-methylcitrate synthase: prpC (MUK51_12415).
2. Citrate => Isocitrate. Citrate <=> cis-Aconitate + H2O (R01325, EC 4.2.1.3). Catalysed by aconitate hydratase 2 / 2-methylisocitrate dehydratase: MUK51_04535; aconitate hydratase A / 2-methylisocitrate dehydratase: MUK51_04540, acnA (MUK51_05635). Then: Isocitrate <=> cis-Aconitate + H2O (R01900, EC 4.2.1.3). Catalysed by aconitate hydratase 2 / 2-methylisocitrate dehydratase: MUK51_04535; aconitate hydratase A / 2-methylisocitrate dehydratase: MUK51_04540, acnA. Alternatively: Citrate <=> Isocitrate (R01324, EC 4.2.1.3). Catalysed by aconitate hydratase 2 / 2-methylisocitrate dehydratase: MUK51_04535; aconitate hydratase A / 2-methylisocitrate dehydratase: MUK51_04540, acnA.
3. Isocitrate => 2-Oxoglutarate. Isocitrate + NADP+ <=> Oxalosuccinate + NADPH + H+ (R01899, EC 1.1.1.42). Catalysed by isocitrate dehydrogenase: MUK51_05550, icd (MUK51_09970). Then: Oxalosuccinate <=> 2-Oxoglutarate + CO2 (R00268, EC 1.1.1.42). Catalysed by isocitrate dehydrogenase: MUK51_05550, icd. Alternatively: Isocitrate + NADP+ <=> 2-Oxoglutarate + CO2 + NADPH + H+ (R00267, EC 1.1.1.42). Catalysed by isocitrate dehydrogenase: MUK51_05550, icd.

Proline biosynthesis, glutamate => proline (module M00015, complete in this genome)
1. L-Glutamate => L-Glutamyl 5-phosphate. ATP + L-Glutamate <=> ADP + L-Glutamyl 5-phosphate (R00239, EC 2.7.2.11). Catalysed by glutamate 5-kinase: proB (MUK51_15925).
2. L-Glutamyl 5-phosphate => L-Glutamate 5-semialdehyde. L-Glutamate 5-semialdehyde + Orthophosphate + NADP+ <=> L-Glutamyl 5-phosphate + NADPH + H+ (R03313, EC 1.2.1.41). Catalysed by glutamate-5-semialdehyde dehydrogenase: MUK51_15920.
3. L-Glutamate 5-semialdehyde => (S)-1-Pyrroline-5-carboxylate. L-Glutamate 5-semialdehyde <=> (S)-1-Pyrroline-5-carboxylate + H2O (R03314). Non-enzymatic.
4. (S)-1-Pyrroline-5-carboxylate => L-Proline. L-Proline + NADP+ <=> (S)-1-Pyrroline-5-carboxylate + NADPH + H+ (R01251, EC 1.5.1.2). Catalysed by pyrroline-5-carboxylate reductase: proC (MUK51_16445).

Cysteine biosynthesis, serine => cysteine (module M00021, complete in this genome)
1. L-Serine => O-Acetyl-L-serine. L-Serine + Acetyl-CoA <=> O-Acetyl-L-serine + CoA (R00586, EC 2.3.1.30). Catalysed by serine O-acetyltransferase: MUK51_14525.
2. O-Acetyl-L-serine + Hydrogen sulfide => L-Cysteine. O-Acetyl-L-serine + Hydrogen sulfide <=> L-Cysteine + Acetate (R00897, EC 2.5.1.47). Catalysed by cysteine synthase: MUK51_10165.

Cysteine biosynthesis, homocysteine + serine => cysteine (module M00338, complete in this genome)
1. L-Serine + L-Homocysteine => L-Cystathionine. L-Serine + L-Homocysteine <=> L-Cystathionine + H2O (R01290, EC 4.2.1.22). Catalysed by cystathionine beta-synthase: MUK51_11225.
2. L-Cystathionine => L-Cysteine. L-Cystathionine + H2O <=> L-Cysteine + Ammonia + 2-Oxobutanoate (R01001, EC 4.4.1.1). Catalysed by cystathionine gamma-lyase: MUK51_10565.

Lysine biosynthesis, succinyl-DAP pathway, aspartate => lysine (module M00016, partly present)
1. L-Aspartate => 4-Phospho-L-aspartate. Reaction R00480 (MUK51_08285, MUK51_09950, thrA), as in step 1 of module M00527.
2. 4-Phospho-L-aspartate => L-Aspartate 4-semialdehyde. Reaction R02291 (MUK51_19045), as in step 2 of module M00527.
3. L-Aspartate 4-semialdehyde => (2S,4S)-4-Hydroxy-2,3,4,5-tetrahydrodipicolinate. Reaction R10147 (dapA), as in step 3 of module M00527.
4. (2S,4S)-4-Hydroxy-2,3,4,5-tetrahydrodipicolinate => 2,3,4,5-Tetrahydrodipicolinate. Reaction R04198 (dapB), as in step 4 of module M00527. Alternatively: Reaction R04199 (dapB), as in step 4 of module M00527.
5. 2,3,4,5-Tetrahydrodipicolinate => N-Succinyl-2-L-amino-6-oxoheptanedioate. Succinyl-CoA + 2,3,4,5-Tetrahydrodipicolinate + H2O <=> CoA + N-Succinyl-2-L-amino-6-oxoheptanedioate (R04365, EC 2.3.1.117). Catalysed by 2,3,4,5-tetrahydropyridine-2,6-dicarboxylate N-succinyltransferase: MUK51_17325.
6. N-Succinyl-2-L-amino-6-oxoheptanedioate => N-Succinyl-LL-2,6-diaminoheptanedioate. N-Succinyl-LL-2,6-diaminoheptanedioate + 2-Oxoglutarate <=> N-Succinyl-2-L-amino-6-oxoheptanedioate + L-Glutamate (R04475, EC 2.6.1.17). Catalysed by acetylornithine/N-succinyldiaminopimelate aminotransferase: MUK51_16460.
7. N-Succinyl-LL-2,6-diaminoheptanedioate => LL-2,6-Diaminoheptanedioate. Reaction R02734. No gene is listed for this step.
8. LL-2,6-Diaminoheptanedioate => meso-2,6-Diaminoheptanedioate. Reaction R02735 (dapF), as in step 6 of module M00527.
9. meso-2,6-Diaminoheptanedioate => L-Lysine. Reaction R00451 (lysA), as in step 7 of module M00527.

Methionine biosynthesis, aspartate => homoserine => methionine (module M00017, partly present)
1. L-Aspartate => 4-Phospho-L-aspartate. Reaction R00480 (MUK51_08285, MUK51_09950, thrA), as in step 1 of module M00527.
2. 4-Phospho-L-aspartate => L-Aspartate 4-semialdehyde. Reaction R02291 (MUK51_19045), as in step 2 of module M00527.
3. L-Aspartate 4-semialdehyde => L-Homoserine. Reaction R01773 (MUK51_08215, thrA), as in step 3 of module M00018. Alternatively: Reaction R01775 (MUK51_08215, thrA), as in step 3 of module M00018.
4. L-Homoserine => O-Succinyl-L-homoserine. Succinyl-CoA + L-Homoserine <=> CoA + O-Succinyl-L-homoserine (R01777, EC 2.3.1.46). Catalysed by homoserine O-succinyltransferase/O-acetyltransferase: metA (MUK51_09495).
5. O-Succinyl-L-homoserine => L-Cystathionine. Reaction R03260. No gene is listed for this step.
6. From the product of step 3: L-Homoserine => O-Phospho-L-homoserine. Reaction R01771 (MUK51_01375), as in step 4 of module M00018.
7. O-Phospho-L-homoserine => L-Cystathionine. Reaction R13363. No gene is listed for this step.
8. L-Cystathionine => L-Homocysteine. Reaction R01286. No gene is listed for this step.
9. L-Homocysteine => L-Methionine. 5-Methyltetrahydropteroyltri-L-glutamate + L-Homocysteine <=> Tetrahydropteroyltri-L-glutamate + L-Methionine (R04405, EC 2.1.1.14). Catalysed by 5-methyltetrahydropteroyltriglutamate--homocysteine methyltransferase: metE (MUK51_16720).

Arginine biosynthesis, glutamate => acetylcitrulline => arginine (module M00845, partly present)
1. L-Glutamate => N-Acetyl-L-glutamate. Reaction R00259. No gene is listed for this step.
2. N-Acetyl-L-glutamate => N-Acetyl-L-glutamate 5-phosphate. ATP + N-Acetyl-L-glutamate <=> ADP + N-Acetyl-L-glutamate 5-phosphate (R02649, EC 2.7.2.8). Catalysed by acetylglutamate kinase: argB (MUK51_16450).
3. N-Acetyl-L-glutamate 5-phosphate => N-Acetyl-L-glutamate 5-semialdehyde. N-Acetyl-L-glutamate 5-semialdehyde + Orthophosphate + NADP+ <=> N-Acetyl-L-glutamate 5-phosphate + NADPH + H+ (R03443, EC 1.2.1.38). Catalysed by N-acetyl-gamma-glutamyl-phosphate reductase: argC (MUK51_16260).
4. N-Acetyl-L-glutamate 5-semialdehyde => N-Acetylornithine. N-Acetylornithine + 2-Oxoglutarate <=> N-Acetyl-L-glutamate 5-semialdehyde + L-Glutamate (R02283, EC 2.6.1.11). Catalysed by acetylornithine/N-succinyldiaminopimelate aminotransferase: MUK51_16460.
5. N-Acetylornithine + Carbamoyl phosphate => N-Acetyl-L-citrulline. Reaction R07245. No gene is listed for this step.
6. N-Acetyl-L-citrulline => L-Citrulline. N-Acetyl-L-citrulline + H2O <=> Acetate + L-Citrulline (R09107, EC 3.5.1.16). Catalysed by acetylornithine deacetylase: MUK51_16440.
7. L-Citrulline + L-Aspartate => N-(L-Arginino)succinate. ATP + L-Citrulline + L-Aspartate <=> AMP + Diphosphate + N-(L-Arginino)succinate (R01954, EC 6.3.4.5). Catalysed by argininosuccinate synthase: argG (MUK51_16265).
8. N-(L-Arginino)succinate => L-Arginine + Fumarate. N-(L-Arginino)succinate <=> Fumarate + L-Arginine (R01086, EC 4.3.2.1). Catalysed by argininosuccinate lyase: argH (MUK51_16140).

Shikimate pathway, phosphoenolpyruvate + erythrose-4P => chorismate (module M00022, partly present)
1. Phosphoenolpyruvate + D-Erythrose 4-phosphate => 2-Dehydro-3-deoxy-D-arabino-heptonate 7-phosphate. Reaction R01826. No gene is listed for this step.
2. 2-Dehydro-3-deoxy-D-arabino-heptonate 7-phosphate => 3-Dehydroquinate. 2-Dehydro-3-deoxy-D-arabino-heptonate 7-phosphate <=> 3-Dehydroquinate + Orthophosphate (R03083, EC 4.2.3.4). Catalysed by 3-dehydroquinate synthase: aroB (MUK51_09570).
3. 3-Dehydroquinate => 3-Dehydroshikimate. 3-Dehydroquinate <=> 3-Dehydroshikimate + H2O (R03084, EC 4.2.1.10). Catalysed by 3-dehydroquinate dehydratase II: aroQ (MUK51_12860).
4. 3-Dehydroshikimate => Shikimate. Reaction R02413. No gene is listed for this step.
5. Shikimate => Shikimate 3-phosphate. ATP + Shikimate <=> ADP + Shikimate 3-phosphate (R02412, EC 2.7.1.71). Catalysed by shikimate kinase: MUK51_14550.
6. Shikimate 3-phosphate => 5-O-(1-Carboxyvinyl)-3-phosphoshikimate. Phosphoenolpyruvate + Shikimate 3-phosphate <=> Orthophosphate + 5-O-(1-Carboxyvinyl)-3-phosphoshikimate (R03460, EC 2.5.1.19). Catalysed by 3-phosphoshikimate 1-carboxyvinyltransferase: aroA (MUK51_03710).
7. 5-O-(1-Carboxyvinyl)-3-phosphoshikimate => Chorismate. 5-O-(1-Carboxyvinyl)-3-phosphoshikimate <=> Chorismate + Orthophosphate (R01714, EC 4.2.3.5). Catalysed by chorismate synthase: aroC (MUK51_03705).

Phenylalanine biosynthesis, chorismate => phenylpyruvate => phenylalanine (module M00024, partly present)
1. Chorismate <=> Prephenate (R01715, EC 5.4.99.5). Catalysed by chorismate mutase: MUK51_03715.
2. Prephenate => Phenylpyruvate. Prephenate <=> Phenylpyruvate + H2O + CO2 (R01373, EC 4.2.1.51). Catalysed by prephenate dehydratase: MUK51_03720.
3. Phenylpyruvate => L-Phenylalanine. L-Phenylalanine + 2-Oxoglutarate <=> Phenylpyruvate + L-Glutamate (R00694, EC 2.6.1.1, 2.6.1.9). Catalysed by aspartate aminotransferase: MUK51_04380, MUK51_11675; histidinol-phosphate aminotransferase: hisC.

Tyrosine biosynthesis, chorismate => HPP => tyrosine (module M00025, partly present)
1. Chorismate => Prephenate. Reaction R01715 (MUK51_03715), as in step 1 of module M00024.
2. Prephenate => 3-(4-Hydroxyphenyl)pyruvate. Prephenate + NAD+ <=> 3-(4-Hydroxyphenyl)pyruvate + CO2 + NADH + H+ (R01728, EC 1.3.1.12). Catalysed by prephenate dehydrogenase: MUK51_08205.
3. 3-(4-Hydroxyphenyl)pyruvate => L-Tyrosine. L-Tyrosine + 2-Oxoglutarate <=> 3-(4-Hydroxyphenyl)pyruvate + L-Glutamate (R00734, EC 2.6.1.1, 2.6.1.9). Catalysed by aspartate aminotransferase: MUK51_04380, MUK51_11675; histidinol-phosphate aminotransferase: hisC.

Isoleucine biosynthesis, pyruvate => 2-oxobutanoate (module M00535, partly present)
1. Pyruvate => (R)-2-Methylmalate. Reaction R07399. No gene is listed for this step.
2. (R)-2-Methylmalate => 2-Methylmaleate. (R)-2-Methylmalate <=> 2-Methylmaleate + H2O (R03896, EC 4.2.1.35). Catalysed by 3-isopropylmalate/(R)-2-methylmalate dehydratase large subunit: leuC (MUK51_21205); 3-isopropylmalate/(R)-2-methylmalate dehydratase small subunit: leuD (MUK51_21195).
3. 2-Methylmaleate => D-erythro-3-Methylmalate. 2-Methylmaleate + H2O <=> D-erythro-3-Methylmalate (R03898, EC 4.2.1.35). Catalysed by 3-isopropylmalate/(R)-2-methylmalate dehydratase large subunit: leuC; 3-isopropylmalate/(R)-2-methylmalate dehydratase small subunit: leuD.
4. D-erythro-3-Methylmalate => 2-Oxobutanoate. 2-Oxobutanoate + CO2 + NADH + H+ <=> D-erythro-3-Methylmalate + NAD+ (R00994, EC 1.1.1.85). Catalysed by 3-isopropylmalate dehydrogenase: leuB (MUK51_21185).

Serine biosynthesis, glycerate-3P => serine (module M00020, partly present)
1. 3-Phospho-D-glycerate <=> 3-Phosphonooxypyruvate. 3-Phospho-D-glycerate + NAD+ <=> 3-Phosphonooxypyruvate + NADH + H+ (R01513, EC 1.1.1.95). Catalysed by D-3-phosphoglycerate dehydrogenase / 2-oxoglutarate reductase: MUK51_00375, MUK51_09955, MUK51_17210.
2. 3-Phosphonooxypyruvate <=> O-Phospho-L-serine. O-Phospho-L-serine + 2-Oxoglutarate <=> 3-Phosphonooxypyruvate + L-Glutamate (R04173, EC 2.6.1.52). Catalysed by phosphoserine aminotransferase: serC (MUK51_09960).
3. O-Phospho-L-serine => L-Serine. Reaction R00582. No gene is listed for this step.

Formaldehyde assimilation, ribulose monophosphate pathway (module M00345, partly present)
1. D-Ribulose 5-phosphate + Formaldehyde <=> D-arabino-Hex-3-ulose 6-phosphate. Reaction R05338. No gene is listed for this step.
2. D-arabino-Hex-3-ulose 6-phosphate <=> D-Fructose 6-phosphate. Reaction R05339. No gene is listed for this step.
3. D-Fructose 6-phosphate <=> D-Fructose 1,6-bisphosphate. ATP + D-Fructose 6-phosphate <=> ADP + D-Fructose 1,6-bisphosphate (R00756, EC 2.7.1.11). Catalysed by 6-phosphofructokinase 1: pfkA (MUK51_05490), pfkA (MUK51_18915).
4. D-Fructose 1,6-bisphosphate <=> D-Glyceraldehyde 3-phosphate. D-Fructose 1,6-bisphosphate <=> Glycerone phosphate + D-Glyceraldehyde 3-phosphate (R01068, EC 4.1.2.13). Catalysed by fructose-bisphosphate aldolase, class II: fbaA (MUK51_10405).

Further reactions
  L-Threonine => 2-Oxobutanoate. L-Threonine <=> 2-Oxobutanoate + Ammonia (R00996, EC 4.3.1.19). Catalysed by threonine dehydratase: ilvA (MUK51_21175).
  L-Methionine => S-Adenosyl-L-methionine. Orthophosphate + Diphosphate + S-Adenosyl-L-methionine <=> ATP + L-Methionine + H2O (R00177, EC 2.5.1.6). Catalysed by S-adenosylmethionine synthetase: metK (MUK51_18765).
  N-Acetylornithine => L-Ornithine. N-Acetylornithine + H2O <=> Acetate + L-Ornithine (R00669, EC 3.5.1.16). Catalysed by acetylornithine deacetylase: MUK51_16440.
  L-Arogenate => L-Phenylalanine. L-Arogenate <=> L-Phenylalanine + H2O + CO2 (R00691, EC 4.2.1.51). Catalysed by prephenate dehydratase: MUK51_03720.
  D-Ribose 5-phosphate => 5-Phospho-alpha-D-ribose 1-diphosphate. ATP + D-Ribose 5-phosphate <=> AMP + 5-Phospho-alpha-D-ribose 1-diphosphate (R01049, EC 2.7.6.1). Catalysed by ribose-phosphate pyrophosphokinase: MUK51_00730.
  3-Methyl-2-oxobutanoic acid => alpha-Isopropylmalate. alpha-Isopropylmalate + CoA <=> Acetyl-CoA + 3-Methyl-2-oxobutanoic acid + H2O (R01213, EC 2.3.3.13). Catalysed by 2-isopropylmalate synthase: MUK51_03060, MUK51_21180.
  alpha-Isopropylmalate => (2R,3S)-3-Isopropylmalate. (2R,3S)-3-Isopropylmalate <=> alpha-Isopropylmalate (R10170, EC 4.2.1.33). Catalysed by 3-isopropylmalate/(R)-2-methylmalate dehydratase large subunit: leuC; 3-isopropylmalate/(R)-2-methylmalate dehydratase small subunit: leuD.
  (2R,3S)-3-Isopropylmalate => 4-Methyl-2-oxopentanoate. (2R,3S)-3-Isopropylmalate + NAD+ <=> 4-Methyl-2-oxopentanoate + CO2 + NADH + H+ (R10052, EC 1.1.1.85). Catalysed by 3-isopropylmalate dehydrogenase: leuB.
  L-Aspartate <=> Oxaloacetate. L-Aspartate + 2-Oxoglutarate <=> Oxaloacetate + L-Glutamate (R00355, EC 2.6.1.1). Catalysed by aspartate aminotransferase: MUK51_04380, MUK51_11675.
  L-Aspartate => L-Asparagine. ATP + L-Aspartate + Ammonia <=> AMP + Diphosphate + L-Asparagine (R00483, EC 6.3.1.1). Catalysed by aspartate--ammonia ligase: asnA (MUK51_04710).
  L-Aspartate => L-Asparagine. ATP + L-Aspartate + L-Glutamine + H2O <=> AMP + Diphosphate + L-Asparagine + L-Glutamate (R00578, EC 6.3.5.4). Catalysed by asparagine synthase (glutamine-hydrolysing): asnB (MUK51_12880).
  L-Glutamate => L-Glutamine. ATP + L-Glutamate + Ammonia <=> ADP + Orthophosphate + L-Glutamine (R00253, EC 6.3.1.2). Catalysed by glutamine synthetase: MUK51_12355.
  L-Glutamine => L-Glutamate. 2 L-Glutamate + NADP+ <=> L-Glutamine + 2-Oxoglutarate + NADPH + H+ (R00114, EC 1.4.1.13). Catalysed by glutamate synthase (NADPH) large chain: gltB (MUK51_15355); glutamate synthase (NADPH) small chain: MUK51_15360.
  L-Threonine <=> Glycine. L-Threonine <=> Glycine + Acetaldehyde (R00751, EC 4.1.2.48). Catalysed by threonine aldolase: MUK51_11575.
  Glycine <=> L-Serine. 5,10-Methylenetetrahydrofolate + Glycine + H2O <=> Tetrahydrofolate + L-Serine (R00945, EC 2.1.2.1). Catalysed by glycine hydroxymethyltransferase: MUK51_15045.
  L-Serine => Pyruvate. L-Serine <=> Pyruvate + Ammonia (R00220, EC 4.3.1.17, 4.3.1.19). Catalysed by L-serine dehydratase: MUK51_20440; threonine dehydratase: ilvA.
  (S)-1-Pyrroline-5-carboxylate => L-Proline. L-Proline + NAD+ <=> (S)-1-Pyrroline-5-carboxylate + NADH + H+ (R01248, EC 1.5.1.2). Catalysed by pyrroline-5-carboxylate reductase: proC.
  O-Phospho-L-serine => L-Cysteine. O-Phospho-L-serine + Hydrogen sulfide <=> L-Cysteine + Orthophosphate (R07274, EC 2.5.1.47). Catalysed by cysteine synthase: MUK51_10165.
  L-Phenylalanine => L-Tyrosine. Tetrahydrobiopterin + L-Phenylalanine + Oxygen <=> Dihydrobiopterin + L-Tyrosine + H2O (R01795, EC 1.14.16.1). Catalysed by phenylalanine-4-hydroxylase: MUK51_02430.
  O-Acetyl-L-serine => S-Sulfo-L-cysteine. O-Acetyl-L-serine + Thiosulfate <=> S-Sulfo-L-cysteine + Acetate (R03132, EC 2.5.1.144). Catalysed by S-sulfo-L-cysteine synthase (O-acetyl-L-serine-dependent): cysM (MUK51_14520).
  L-Histidinol => L-Histidine. L-Histidinol + 2 NAD+ + H2O <=> L-Histidine + 2 NADH + 2 H+ (R01158, EC 1.1.1.23). Catalysed by histidinol dehydrogenase: hisD.
  L-Leucine <=> 4-Methyl-2-oxopentanoate. L-Leucine + 2-Oxoglutarate <=> 4-Methyl-2-oxopentanoate + L-Glutamate (R01090, EC 2.6.1.42). Catalysed by branched-chain amino acid aminotransferase: MUK51_00420, MUK51_03850, ilvE.

Modules complete in this genome
  Lysine biosynthesis, DAP aminotransferase pathway, aspartate => lysine (M00527)
  Valine/isoleucine biosynthesis, pyruvate => valine / 2-oxobutanoate => isoleucine (M00019)
  Cysteine biosynthesis, serine => cysteine (M00021)
  Tryptophan biosynthesis, chorismate => tryptophan (M00023)
  Histidine biosynthesis, PRPP => histidine (M00026)
  Cysteine biosynthesis, homocysteine + serine => cysteine (M00338)
  Citrate cycle, first carbon oxidation, oxaloacetate => 2-oxoglutarate (M00010)
  Glycolysis, core module involving three-carbon compounds (M00002)
  PRPP biosynthesis, ribose-5P => PRPP (M00005)
  Pentose phosphate pathway, non-oxidative phase, fructose-6P => ribose-5P (M00007)
  Proline biosynthesis, glutamate => proline (M00015)
  Threonine biosynthesis, aspartate => homoserine => threonine (M00018)
  Isoleucine biosynthesis, threonine => 2-oxobutanoate => isoleucine (M00570)
  Leucine biosynthesis, 2-oxoisovalerate => 2-oxoisocaproate (M00432)
